Organism: Mus musculus
Category: Metabolic

## Summary
A triglyceride (TG, triacylglycerol, TAG, or triacylglyceride) is an ester derived from glycerol and three fatty acids. Triglycerides are the main constituents of body fat in humans and other animals, as well as vegetable fat. They are also present in the blood to enable the bidirectional transference of adipose fat and blood glucose from the liver, and are a major component of human skin oils (Wikipedia). De novo biosynthesis of triglycerides is also known as the phosphatidic acid pathway, and it is mainly associated with the liver and adipose tissue. All membrane-localized enzymes are coloured dark green in the image. First, dihydroxyacetone phosphate (or glycerone phosphate) from glycolysis is used by the cytosolic enzyme glycerol-3-phosphate dehydrogenase [NAD(+)] to synthesize sn-glycerol 3-phosphate. Second, the mitochondrial outer membrane enzyme glycerol-3-phosphate acyltransferase esterifies an acyl-group to the sn-1 position of sn-glycerol 3-phosphate to form 1-acyl-sn-glycerol 3-phosphate (lysophosphatidic acid or LPA). The next three steps are localized to the endoplasmic reticulum membrane. The enzyme 1-acyl-sn-glycerol-3-phosphate acyltransferase converts LPA into phosphatidic acid (1,2-diacyl-sn-glycerol 3-phosphate) by esterifying an acyl-group to the sn-2 position of the glycerol backbone. Next, magnesium-dependent phosphatidate phosphatase catalyzes the conversion of phosphatidic acid into diacylglycerol. Last, the enzyme diacylglycerol O-acyltransferase synthesizes triacylglycerol from diacylglycerol and a fatty acyl-CoA.

## Reactions
1. NADH + Dihydroxyacetone phosphate + Hydrogen Ion => NAD + Glycerol 3-phosphate; enzyme: Glycerol-3-phosphate dehydrogenase [NAD(+)], cytoplasmic (Gpd1)
2. Palmityl-CoA + Glycerol 3-phosphate => Coenzyme A + LPA(16:0/0:0); enzyme: Glycerol-3-phosphate acyltransferase 1, mitochondrial (Gpam)
3. Transport: LPA(16:0/0:0) [Mitochondrial Outer Membrane] => LPA(16:0/0:0) [Endoplasmic Reticulum Membrane]
4. Tetracosanoyl-CoA + LPA(16:0/0:0) => Coenzyme A + PA(16:0/24:0); enzyme: 1-acyl-sn-glycerol-3-phosphate acyltransferase beta (Agpat2)
5. Water + PA(16:0/24:0) => DG(16:0/24:0/0:0) + Phosphate; enzyme: Phosphatidate phosphatase LPIN1 (Lpin1)
6. Nervonoyl-CoA + DG(16:0/24:0/0:0) => Coenzyme A + TG(16:0/24:0/24:1(15Z)); enzyme: Diacylglycerol O-acyltransferase 1 (Dgat1)

## Linked pathways
Glycolysis via Dihydroxyacetone phosphate

## Proteins
Diacylglycerol O-acyltransferase 1 (Dgat1, Q9Z2A7); Glycerol-3-phosphate acyltransferase 1, mitochondrial (Gpam, Q61586); Phosphatidate phosphatase LPIN1 (Lpin1, Q91ZP3); 1-acyl-sn-glycerol-3-phosphate acyltransferase beta (Agpat2, Q8K3K7); Glycerol-3-phosphate dehydrogenase [NAD(+)], cytoplasmic (Gpd1, P13707)

## Metabolites
Coenzyme A; DG(16:0/24:0/0:0); Dihydroxyacetone phosphate; Glycerol 3-phosphate; Hydrogen Ion; LPA(16:0/0:0); NAD; NADH; Nervonoyl-CoA; PA(16:0/24:0); Palmityl-CoA; Phosphate; TG(16:0/24:0/24:1(15Z)); Tetracosanoyl-CoA; Water

Pathway: De Novo Triacylglycerol Biosynthesis TG(16:0/24:0/24:1(15Z)) (SMP0065470, PW066480)